1232659.5 (emmamglass/PATHGENN), a genome-scale metabolic model of Haemophilus influenzae 2019: subsystems with one or two reactions
The model file names no subsystems; reactions are grouped by the subsystem or pathway that their identifiers have in BiGG, VMH, KEGG or MetaCyc, so a group may be only a fragment of its pathway.
The model names genes by KEGG entries, such as hit:NTHI0454. These are probably homologs, not this organism's own genes.

molybdenum cofactor biosynthesis
- Molybdopterin + ATP ⇌ 5'-O-{[({[(5aR,8R,9aR)-2-amino-4-oxo-6-sulfanyl-7-sulfido-3,5,5a,8,9a,10-hexahydro-4H-pyrano[3,2-g]pteridin-8-yl]methoxy}phosphinato)oxy]phosphinato}adenosine + PPi in the cytosol. ATP:molybdopterin adenylyltransferase (EC 2.7.7.75), encoded by hit:NTHI0454 or rpne:NCTC8284_03738.
- Molybdate + 5'-O-{[({[(5aR,8R,9aR)-2-amino-4-oxo-6-sulfanyl-7-sulfido-3,5,5a,8,9a,10-hexahydro-4H-pyrano[3,2-g]pteridin-8-yl]methoxy}phosphinato)oxy]phosphinato}adenosine + H+ ⇌ Mo-molybdopterin + H2O + AMP in the cytosol. Adenylyl-Molybdopterin:Molybdate Molybdate Transferase (Amp-Forming) (EC 2.10.1.1), encoded by masw:AM586_22585 or asr:WL1483_2535 or iva:Isova_2221 or hit:NTHI1682 or aai:AARI_04680.

C5-Branched dibasic acid metabolism
- Itaconate + ATP + CoA ⇌ Itaconyl-CoA + ADP + Phosphate in the cytosol. Itaconate--CoA ligase (ADP-forming) (EC 6.2.1.5), encoded by hik:HifGL_000899 or hik:HifGL_000898.

Limonene and pinene degradation
- (4S,7R)-4-Isopropenyl-7-methyl-2-oxo-oxepanone + H2O → (3S)-6-Hydroxy-3-isopropenyl-heptanoate + H+ in the cytosol. 4-isopropenyl-7-methyloxepan-2-one lactonohydrolase (EC 3.1.1.83), encoded by lmoi:VV02_08280 or kphy:AOZ06_24390.

Caprolactam degradation
- 2-Oxepanone + H2O → 6-Hydroxyhexanoate + H+ in the cytosol. epsilon-Caprolactone lactonohydrolase (EC 3.1.1.-, 3.1.1.17), encoded by lmoi:VV02_08280 or kphy:AOZ06_24390.

pyruvate fermentation to acetate and lactate I
- NAD + CoA + Pyruvate ⇌ NADH + CO2 + Acetyl-CoA in the cytosol. Pyruvate Dehydrogenase (EC 1.2.1.-, 1.2.1.M10, 1.2.4.1), encoded by hin:HI1233 or spho:C3E99_02635 or hip:CGSHiEE_03900 or hif:HIBPF_06070.

Toluene degradation
- Toluol + NADPH + O2 + H+ → o-Cresol + H2O + NADP in the cytosol. Toluene,NADPH:oxogen oxidoreductase (2-hydroxylating) (EC 1.14.13.7), encoded by aql:BXU06_12775.
- NADPH + O2 + H+ + o-Cresol → 3-Methylcatechol + H2O + NADP in the cytosol. o-Cresol,NADPH:oxogen oxidoreductase (2-hydroxylating) (EC 1.14.13.7), encoded by aql:BXU06_12775.

Lysine degradation
- L-Lysine ⇌ L-beta-Lysine in the cytosol. L-Lysine 2,3-aminomutase (EC 5.4.3.2), encoded by pbs:Plabr_0677.
- Butyryl-CoA + Acetoacetate ⇌ Butyrate + Acetoacetyl-CoA in the cytosol. Butanoyl-CoA:acetoacetate CoA-transferase (EC 2.8.3.9), encoded by hit:NTHI0935 or hit:NTHI0934.

Biosynthesis of ansamycins
- Aminofructose 6-phosphate + ribose-5-phosphate ⇌ Iminoerythrose 4-phosphate + Sedoheptulose7-phosphate in the cytosol. 1-deoxy-1-imino-D-erythrose 4-phosphate synthase (EC 2.2.1.1), encoded by hit:NTHI1189.

Carbon fixation in photosynthetic organisms
- D-fructose-6-phosphate + Glyceraldehyde3-phosphate ⇌ D-Erythrose4-phosphate + D-Xylulose5-phosphate in the cytosol. Transketolase, Putative (EC 2.2.1.1), encoded by hit:NTHI1189.
- Glycerone-phosphate + D-Erythrose4-phosphate ⇌ Sedoheptulose 1,7-bisphosphate in the cytosol. Sedoheptulose 1,7-Bisphosphate D-Glyceraldehyde-3-Phosphate-Lyase (EC 4.1.2.-, 4.1.2.13), encoded by hit:NTHI0650.

Kdo transfer to lipid IVA III (Chlamydia)
- CMP-KDO + kdo2-lipid iva ⇌ Kdo3-lipid IVA + CMP + H+ in the cytosol. Cmp-3-Deoxy-D-Manno-Oct-2-Ulosonate:(Kdo)2-Lipid Iva 3-Deoxy-D-Manno-Oct-2-Ulosonate Transferase [(2->8) Glycosidic Bond-Forming] (EC 2.4.99.14), encoded by hif:HIBPF_16270 or hhl:Halha_2401 or hor:Hore_18890.

D-Alanine metabolism
- L-Alanine ⇌ D-Alanine in the cytosol. ALAR (EC 5.1.1.1), encoded by hiz:R2866_1110.
- ATP + 2 D-Alanine → ADP + Phosphate + H+ + Ala-Ala in the cytosol. ALAALAr (EC 6.3.2.4), encoded by hiz:R2866_1261.

Taurine and hypotaurine metabolism
- Phosphate + Acetyl-CoA ⇌ Acetylphosphate + CoA in the cytosol. Acetyl-Coa:Phosphate Acetyltransferase (EC 2.3.1.8), encoded by hit:NTHI1374.
- ATP + Acetate ⇌ ADP + Acetylphosphate in the cytosol. Acetate Kinase (Ec:2.7.2.1) (EC 2.7.2.15), encoded by hip:CGSHiEE_06020.

ribose phosphorylation
- Ribose ⇌ beta-D-Ribofuranose in the cytosol. D-Ribose Pyranase (EC 5.-.-.-, 5.4.99.-, 5.4.99.62), encoded by hin:HI0501.

superpathway of cytosolic glycolysis (plants), pyruvate dehydrogenase and TCA cycle
- NAD + CoA + 2-Oxoglutarate ⇌ NADH + CO2 + Succinyl-CoA in the cytosol. 2-Oxoglutarate dehydrogenase complex (EC 1.2.1.M9, 1.2.4.2, 1.8.1.4), encoded by hiq:CGSHiGG_01995 or spho:C3E99_02635 or hia:H733_0822 or hif:HIBPF_06070.

Xylene degradation
- 2-Hydroxy-5-methyl-cis,cis-muconate ⇌ 2-Oxo-5-methyl-cis-muconate in the cytosol. 2-Hydroxy-5-Methyl-Cis,Cis-Muconate 2-Oxo-5-Methyl-Cis-Muconate Isomerase (EC 5.3.2.-), encoded by byi:BYI23_B008580.

glycerol degradation V
- Glycerone + Phosphoenolpyruvate → Pyruvate + Glycerone-phosphate in the cytosol. Phosphoenolpyruvate:glycerone phosphotransferase (EC 2.7.1.121), encoded by cub:BJK06_17685.

beta-Alanine metabolism
- 3-Hydroxypropanoyl-CoA ⇌ Acrylyl-CoA + H2O in the cytosol. 3-Hydroxypropionyl-CoA hydro-lyase (EC 4.2.1.116, 4.2.1.17), encoded by dex:HWD60_13890.
- H+ + Malonyl-CoA → CO2 + Acetyl-CoA in the cytosol. Malonyl-CoA Decarboxylase (EC 4.1.1.9), encoded by sme:SMa0151.

unsaturated, even numbered fatty acid beta-oxidation
- 3-Hydroxybutanoyl-CoA ⇌ H2O + Crotonyl-CoA in the cytosol. Atech2 (EC 4.2.1.119, 4.2.1.17, 4.2.1.55), encoded by dex:HWD60_13890.

Styrene degradation
- Acrylamide + H2O → Acrylate + NH3 in the cytosol. Acrylamidase (EC 3.5.1.4), encoded by lagg:B0E33_10030.

enterobacterial common antigen biosynthesis
- Undecaprenylphosphate + UDP-N-acetylglucosamine ⇌ Undecaprenyl diphospho N-acetyl-glucosamine + UMP in the cytosol. Udp-N-Acetyl-D-Glucosamine:Undecaprenyl-Phosphate N-Acetyl-D-Glucosamine Phosphotransferase (EC 2.7.8.33), encoded by hit:NTHI2025 or gur:Gura_3046.

Cyanoamino acid metabolism
- H2O + (R)-Prunasin ⇌ Mandelonitrile + ALPHA-D-GLUCOSE in the cytosol. (R)-Prunasin beta-D-glucohydrolase (EC 3.2.1.118), encoded by noa:BKM31_32915 or now:GBF35_11770.
- (R)-Prunasin + ALPHA-D-GLUCOSE ⇌ (R)-Amygdalin + H2O in the cytosol. amygdalin beta-glucosidase (EC 3.2.1.117), encoded by noa:BKM31_32915 or now:GBF35_11770.

Phenylpropanoid biosynthesis
- beta-D-Glucosyl-2-coumarinate + H2O ⇌ beta-D-Glucose + 2-Coumarinate in the cytosol. Beta-D-Glucosyl-2-Coumarinate Glucohydrolase (EC 3.2.1.21), encoded by noa:BKM31_32915 or now:GBF35_11770.

Synthesis and degradation of ketone bodies
- Acetoacetate + Succinyl-CoA ⇌ Acetoacetyl-CoA + Succinate in the cytosol. Succinyl-Coa:Acetoacetate Coa-Transferase (EC 2.8.3.5), encoded by bfv:C628_06315.

Sphingolipid metabolism
- Sulfatide + H2O ⇌ Cerebroside + Sulfate + H+ in the cytosol. Sulfatide sulfohydrolase (EC 3.1.6.1, 3.1.6.8), encoded by vir:X953_15095 or agd:FRZ59_08675.
- Cerebroside + 5-acetamido-3,5-dideoxy-D-glycero-beta-D-galacto-non-2-ulopyranosonate ⇌ GM4 + H2O in the cytosol. Acylneuraminyl hydrolase (EC 3.2.1.18), encoded by fcl:A4G17_07460.

Steroid hormone biosynthesis
- Estrone 3-sulfate + H2O → Estrone + Sulfate + H+ in the cytosol. Estrone 3-sulfate sulfohydrolase (EC 3.1.6.1, 3.1.6.2), encoded by vir:X953_15095 or agd:FRZ59_08675.

Glycosphingolipid biosynthesis - ganglio series
- GM2 + H2O ⇌ N-Acetyl-beta-D-galactosamine + GM3 in the cytosol. N-Acetyl-D-galactosaminyl-(N-acetylneuraminyl)-D-galactosyl-D- glucosylceramide N-acetylhexosaminohydrolase (EC 3.2.1.52), encoded by gdj:Gdia_1396.

trehalose degradation I (low osmolarity)
- H2O + Trehalose 6-phosphate ⇌ beta-D-Glucose + beta-D-Glucose 6-phosphate in the cytosol. R06113 (EC 3.2.1.122, 3.2.1.93), encoded by elp:P12B_c3817.

Inositol phosphate metabolism
- Inositol 1-phosphate + H2O → L-Inositol + Phosphate in the cytosol. 1D-myo-Inositol 1-phosphate phosphohydrolase (EC 3.1.3.25), encoded by hik:HifGL_000564.
- Inositol 4-phosphate + H2O → Phosphate + L-Inositol in the cytosol. 1D-myo-Inositol 4-phosphate phosphohydrolase (EC 3.1.3.25), encoded by hik:HifGL_000564.

superpathway of seleno-compound metabolism
- O-Acetyl-L-serine + Selenide ⇌ Selenocysteine + Acetate in the cytosol. O3-Acetyl-L-serine acetate-lyase (adding hydrogen sulfide) (EC 2.5.1.47), encoded by hit:NTHI1269 or thap:FNC98_15825 or pfla:Pflav_073950.

Naphthalene degradation
- (2-Naphthyl)methanol + NAD ⇌ 2-Naphthaldehyde + NADH + H+ in the cytosol. Alcohol:Nad+ Oxidoreductase (EC 1.1.1.1), encoded by hiq:CGSHiGG_03525.
- 1-Naphthalenemethanol + NAD ⇌ 1-Naphthaldehyde + NADH + H+ in the cytosol. 1-Hydroxymethylnaphthalene:Nad+ Oxidoreductase (EC 1.1.1.1), encoded by hiq:CGSHiGG_03525.

Tyrosine metabolism
- 3,4-Dihydroxymandelaldehyde + NADH + H+ ⇌ 3,4-Dihydroxyphenylethyleneglycol + NAD in the cytosol. 3,4-Dihydroxyphenylglycolaldehyde Reductase (EC 1.1.1.1), encoded by hiq:CGSHiGG_03525.

Retinol metabolism
- Retinol + NAD ⇌ Retinal + NADH + H+ in the cytosol. Retinol Dehydrogenase (EC 1.1.1.1, 1.1.1.105), encoded by hiq:CGSHiGG_03525.

N-Glycan biosynthesis
- GDP-mannose + Dolichyl phosphate + H+ ⇌ Dolichyl phosphate D-mannose + GDP in the cytosol. GDPmannose:dolichyl-phosphate O-beta-D-mannosyltransferase (EC 2.4.1.83), encoded by msub:BK009_05120.

Butanoate metabolism
- 4-Hydroxybutanoate + Acetyl-CoA ⇌ 4-Hydroxybutyryl-CoA + Acetate in the cytosol. RXN-8889 (EC 2.8.3.-), encoded by arf:AR1Y2_2846.
- Acetate + Butyryl-CoA ⇌ Butyrate + Acetyl-CoA in the cytosol. Butanoyl-CoA:acetate CoA-transferase (EC 2.8.3.8), encoded by hit:NTHI0935 or hit:NTHI0934.

base-degraded thiamine salvage
- NH3 + Toxopyrimidine → (4-amino-2-methylpyrimidin-5-yl)methanaminium + H2O + H+ in the cytosol. 4-amino-5-aminomethyl-2-methylpyrimidine aminohydrolase (EC 3.5.99.2), encoded by hia:H733_0251.

Biosynthesis of unsaturated fatty acids
- 3-Oxostearoyl-CoA + NADPH + H+ ⇌ 3-Hydroxystearoyl-CoA + NADP in the cytosol. rxn07573 (EC 1.1.1.-), encoded by hip:CGSHiEE_02510.

cyanate degradation
- H+ + H2CO3 ⇌ H2O + CO2 in the cytosol. Carbonic acid hydro-lyase (EC 4.2.1.1), encoded by hin:HI1301.

mannosylfructose biosynthesis
- GDP-mannose + 6-O-phosphonato-beta-D-fructofuranose ⇌ Mannosylfructose 6-phosphate + GDP in the cytosol. GDP-mannose: D-fructose-6-phosphate 2-alpha-D-mannosyltransferase (EC 2.4.1.246), encoded by mmed:Mame_02236.

Lipoic acid metabolism
- Apoprotein + Octanoyl-ACP ⇌ Protein N6-(octanoyl)lysine + H+ + ACP in the cytosol. octanoyl-[acp]:protein N6-octanoyltransferase (EC 2.3.1.181), encoded by hit:NTHI0034.

citrate lyase activation
- ATP + Dephospho-CoA ⇌ 2'-(5''-triphosphoribosyl)-3'-dephospho-CoA + Adenine in the cytosol. Atp:3'-Dephospho-Coa 5-Triphosphoribosyltransferase (EC 2.4.2.52, 2.7.8.25), encoded by hie:R2846_0626.

superpathway of (Kdo)2-lipid A biosynthesis
- D-Ribulose5-phosphate ⇌ D-Arabinose5-phosphate in the cytosol. D-Arabinose-5-Phosphate Aldose-Ketose-Isomerase (EC 5.3.1.13), encoded by hie:R2846_0716.

pyoverdine I biosynthesis
- 2 N5-formyl-N5-hydroxy-L-ornithine + L-Glutamate + L-Lysine + L-Arginine + 2 L-Serine + L-Tyrosine + 2 L-Threonine + L-2,4-Diaminobutyrate ⇌ ferribactin + 12 H2O in the cytosol. RXN-11126, no gene assigned.
- 11 ATP + L-Glutamate + L-Lysine + L-Arginine + 2 L-Serine + L-Tyrosine + 2 L-Threonine + L-2,4-Diaminobutyrate + 2 N5-formyl-N5-hydroxy-L-ornithine ⇌ H2O + 11 PPi + 11 AMP + 22 H+ + ferribactin in the cytosol. rxn42091_c, no gene assigned.

L-lysine biosynthesis I
- Pyruvate + L-Aspartate4-semialdehyde → 2 H2O + H+ + Dihydrodipicolinate in the cytosol. Dihydrodipicolinic Acid Synthase (EC 4.2.1.52), no gene assigned.

L-methionine biosynthesis IV (archaea)
- 2 Reduced-ferredoxins + 3 H+ + H2S + L-Aspartate4-semialdehyde ⇌ 2 Oxidized-ferredoxins + H2O + Homocysteine in the cytosol. rxn41427_c (EC 2.8.1.m), no gene assigned.

assimilatory sulfate reduction II
- 3 H2O + H2S + 6 Oxidized-ferredoxins ⇌ 6 H+ + Sulfite + 6 Reduced-ferredoxins in the cytosol. SULFITE-REDUCTASE-FERREDOXIN-RXN (EC 1.8.7.1), no gene assigned.

iron reduction and absorption
- 2 Fe2+ [extracellular] ⇌ 2 Fe2+ [cytosol]. RXN-9458.ce, no gene assigned.